Fatty acid oxidation in Escherichia sp 1 1 43
Subsystem of AGORA2 Escherichia sp 1 1 43, a genome-scale metabolic model of Escherichia sp 1 1 43, version 2.01. It holds 9 reactions and 3 genes.

1. acetyl-CoA C-acyltransferase (butanoyl-CoA) (r), EC 2.3.1.16
   Acetyl-CoA + Butanoyl-CoA <-> 3-Oxohexanoyl-CoA + CoA  (cytosol)
   Genes: 457400.3.peg.1909 or 457400.3.peg.1909 or 457400.3.peg.834

2. acetyl-CoA C-acyltransferase (hexanoyl-CoA) (r), EC 2.3.1.16
   Acetyl-CoA + Hexanoyl-CoA (n-C6:0CoA) <-> 3-Oxooctanoyl-CoA + CoA  (cytosol)
   Genes: 457400.3.peg.1909

3. acetyl-CoA C-acyltransferase (octanoyl-CoA) (r), EC 2.3.1.16
   Acetyl-CoA + Octanoyl-CoA (n-C8:0CoA) <-> 3-Oxodecanoyl-CoA + CoA  (cytosol)
   Genes: 457400.3.peg.1909

4. acetyl-CoA C-acyltransferase (decanoyl-CoA) (r), EC 2.3.1.16
   Acetyl-CoA + Decanoyl-CoA (n-C10:0CoA) <-> 3-Oxododecanoyl-CoA + CoA  (cytosol)
   Genes: 457400.3.peg.1909

5. acetyl-CoA C-acyltransferase (dodecanoyl-CoA) (r), EC 2.3.1.16
   Acetyl-CoA + Dodecanoyl-CoA (n-C12:0CoA) <-> 3-Oxotetradecanoyl-CoA + CoA  (cytosol)
   Genes: 457400.3.peg.1909

6. acetyl-CoA C-acyltransferase (tetradecanoyl-CoA) (r), EC 2.3.1.16
   Acetyl-CoA + Tetradecanoyl-CoA (n-C14:0CoA) <-> 3-oxopalmitoyl-CoA(4-) + CoA  (cytosol)
   Genes: 457400.3.peg.1909

7. Butyrobetainyl-CoA conversion to crotonobetainyl-CoA
   gamma-butyrobetainyl-CoA + NAD+ <-> crotonobetainyl-CoA + H+ + NADH  (cytosol)

8. crotonobetainyl-CoA: carnitine CoA transferase, EC 2.8.3.21
   L-Carnitine + crotonobetainyl-CoA <-> L-Carnitinyl-CoA + crotonobetaine  (cytosol)
   Genes: 457400.3.peg.117

9. Malonyl Coenzyme A-Acp Transacylase, EC 2.3.1.85
   acyl carrier protein + Malonyl-CoA <-> CoA + Malonyl-[acyl-carrier protein]  (cytosol)